Carnitine O-palmitoyltransferase 2, mitochondrial (gene CPT2, UniProt P23786, HMDBP00311, locus 1p32); also called CPT II, Carnitine palmitoyltransferase II (part 23 of 26)

Organism: Homo sapiens

Associated metabolites:
TG(22:2(13Z,16Z)/22:4(7Z,10Z,13Z,16Z)/22:2(13Z,16Z)); TG(22:2(13Z,16Z)/22:4(7Z,10Z,13Z,16Z)/22:4(7Z,10Z,13Z,16Z)); TG(22:2(13Z,16Z)/22:4(7Z,10Z,13Z,16Z)/22:5(4Z,7Z,10Z,13Z,16Z)); TG(22:2(13Z,16Z)/22:4(7Z,10Z,13Z,16Z)/18:3(9Z,12Z,15Z)); TG(22:2(13Z,16Z)/22:4(7Z,10Z,13Z,16Z)/18:4(6Z,9Z,12Z,15Z)); TG(22:2(13Z,16Z)/22:4(7Z,10Z,13Z,16Z)/20:4(8Z,11Z,14Z,17Z)); TG(22:2(13Z,16Z)/22:4(7Z,10Z,13Z,16Z)/20:5(5Z,8Z,11Z,14Z,17Z)); TG(22:2(13Z,16Z)/22:4(7Z,10Z,13Z,16Z)/22:5(7Z,10Z,13Z,16Z,19Z)); TG(22:2(13Z,16Z)/22:4(7Z,10Z,13Z,16Z)/22:6(4Z,7Z,10Z,13Z,16Z,19Z)); TG(22:2(13Z,16Z)/22:4(7Z,10Z,13Z,16Z)/O-18:0); TG(22:2(13Z,16Z)/22:5(4Z,7Z,10Z,13Z,16Z)/22:2(13Z,16Z)); TG(22:2(13Z,16Z)/22:5(4Z,7Z,10Z,13Z,16Z)/22:4(7Z,10Z,13Z,16Z)); TG(22:2(13Z,16Z)/22:5(4Z,7Z,10Z,13Z,16Z)/22:5(4Z,7Z,10Z,13Z,16Z)); TG(22:2(13Z,16Z)/22:5(4Z,7Z,10Z,13Z,16Z)/18:3(9Z,12Z,15Z)); TG(22:2(13Z,16Z)/22:5(4Z,7Z,10Z,13Z,16Z)/18:4(6Z,9Z,12Z,15Z)); TG(22:2(13Z,16Z)/22:5(4Z,7Z,10Z,13Z,16Z)/20:4(8Z,11Z,14Z,17Z)); TG(22:2(13Z,16Z)/22:5(4Z,7Z,10Z,13Z,16Z)/20:5(5Z,8Z,11Z,14Z,17Z)); TG(22:2(13Z,16Z)/22:5(4Z,7Z,10Z,13Z,16Z)/22:5(7Z,10Z,13Z,16Z,19Z)); TG(22:2(13Z,16Z)/22:5(4Z,7Z,10Z,13Z,16Z)/22:6(4Z,7Z,10Z,13Z,16Z,19Z)); TG(22:2(13Z,16Z)/22:5(4Z,7Z,10Z,13Z,16Z)/O-18:0); TG(22:2(13Z,16Z)/18:3(9Z,12Z,15Z)/22:2(13Z,16Z)); TG(22:2(13Z,16Z)/18:3(9Z,12Z,15Z)/22:4(7Z,10Z,13Z,16Z)); TG(22:2(13Z,16Z)/18:3(9Z,12Z,15Z)/22:5(4Z,7Z,10Z,13Z,16Z)); TG(22:2(13Z,16Z)/18:3(9Z,12Z,15Z)/18:3(9Z,12Z,15Z)); TG(22:2(13Z,16Z)/18:3(9Z,12Z,15Z)/18:4(6Z,9Z,12Z,15Z)); TG(22:2(13Z,16Z)/18:3(9Z,12Z,15Z)/20:4(8Z,11Z,14Z,17Z)); TG(22:2(13Z,16Z)/18:3(9Z,12Z,15Z)/20:5(5Z,8Z,11Z,14Z,17Z)); TG(22:2(13Z,16Z)/18:3(9Z,12Z,15Z)/22:5(7Z,10Z,13Z,16Z,19Z)); TG(22:2(13Z,16Z)/18:3(9Z,12Z,15Z)/22:6(4Z,7Z,10Z,13Z,16Z,19Z)); TG(22:2(13Z,16Z)/18:3(9Z,12Z,15Z)/O-18:0); TG(22:2(13Z,16Z)/18:4(6Z,9Z,12Z,15Z)/22:2(13Z,16Z)); TG(22:2(13Z,16Z)/18:4(6Z,9Z,12Z,15Z)/22:4(7Z,10Z,13Z,16Z)); TG(22:2(13Z,16Z)/18:4(6Z,9Z,12Z,15Z)/22:5(4Z,7Z,10Z,13Z,16Z)); TG(22:2(13Z,16Z)/18:4(6Z,9Z,12Z,15Z)/18:3(9Z,12Z,15Z)); TG(22:2(13Z,16Z)/18:4(6Z,9Z,12Z,15Z)/18:4(6Z,9Z,12Z,15Z)); TG(22:2(13Z,16Z)/18:4(6Z,9Z,12Z,15Z)/20:4(8Z,11Z,14Z,17Z)); TG(22:2(13Z,16Z)/18:4(6Z,9Z,12Z,15Z)/20:5(5Z,8Z,11Z,14Z,17Z)); TG(22:2(13Z,16Z)/18:4(6Z,9Z,12Z,15Z)/22:5(7Z,10Z,13Z,16Z,19Z)); TG(22:2(13Z,16Z)/18:4(6Z,9Z,12Z,15Z)/22:6(4Z,7Z,10Z,13Z,16Z,19Z)); TG(22:2(13Z,16Z)/18:4(6Z,9Z,12Z,15Z)/O-18:0); TG(22:2(13Z,16Z)/20:4(8Z,11Z,14Z,17Z)/22:2(13Z,16Z)); TG(22:2(13Z,16Z)/20:4(8Z,11Z,14Z,17Z)/22:4(7Z,10Z,13Z,16Z)); TG(22:2(13Z,16Z)/20:4(8Z,11Z,14Z,17Z)/22:5(4Z,7Z,10Z,13Z,16Z)); TG(22:2(13Z,16Z)/20:4(8Z,11Z,14Z,17Z)/18:3(9Z,12Z,15Z)); TG(22:2(13Z,16Z)/20:4(8Z,11Z,14Z,17Z)/18:4(6Z,9Z,12Z,15Z)); TG(22:2(13Z,16Z)/20:4(8Z,11Z,14Z,17Z)/20:4(8Z,11Z,14Z,17Z)); TG(22:2(13Z,16Z)/20:4(8Z,11Z,14Z,17Z)/20:5(5Z,8Z,11Z,14Z,17Z)); TG(22:2(13Z,16Z)/20:4(8Z,11Z,14Z,17Z)/22:5(7Z,10Z,13Z,16Z,19Z)); TG(22:2(13Z,16Z)/20:4(8Z,11Z,14Z,17Z)/22:6(4Z,7Z,10Z,13Z,16Z,19Z)); TG(22:2(13Z,16Z)/20:4(8Z,11Z,14Z,17Z)/O-18:0); TG(22:2(13Z,16Z)/20:5(5Z,8Z,11Z,14Z,17Z)/22:2(13Z,16Z)); TG(22:2(13Z,16Z)/20:5(5Z,8Z,11Z,14Z,17Z)/22:4(7Z,10Z,13Z,16Z)); TG(22:2(13Z,16Z)/20:5(5Z,8Z,11Z,14Z,17Z)/22:5(4Z,7Z,10Z,13Z,16Z)); TG(22:2(13Z,16Z)/20:5(5Z,8Z,11Z,14Z,17Z)/18:3(9Z,12Z,15Z)); TG(22:2(13Z,16Z)/20:5(5Z,8Z,11Z,14Z,17Z)/18:4(6Z,9Z,12Z,15Z)); TG(22:2(13Z,16Z)/20:5(5Z,8Z,11Z,14Z,17Z)/20:4(8Z,11Z,14Z,17Z)); TG(22:2(13Z,16Z)/20:5(5Z,8Z,11Z,14Z,17Z)/20:5(5Z,8Z,11Z,14Z,17Z)); TG(22:2(13Z,16Z)/20:5(5Z,8Z,11Z,14Z,17Z)/22:5(7Z,10Z,13Z,16Z,19Z)); TG(22:2(13Z,16Z)/20:5(5Z,8Z,11Z,14Z,17Z)/22:6(4Z,7Z,10Z,13Z,16Z,19Z)); TG(22:2(13Z,16Z)/20:5(5Z,8Z,11Z,14Z,17Z)/O-18:0); TG(22:2(13Z,16Z)/22:5(7Z,10Z,13Z,16Z,19Z)/22:2(13Z,16Z)); TG(22:2(13Z,16Z)/22:5(7Z,10Z,13Z,16Z,19Z)/22:4(7Z,10Z,13Z,16Z)); TG(22:2(13Z,16Z)/22:5(7Z,10Z,13Z,16Z,19Z)/22:5(4Z,7Z,10Z,13Z,16Z)); TG(22:2(13Z,16Z)/22:5(7Z,10Z,13Z,16Z,19Z)/18:3(9Z,12Z,15Z)); TG(22:2(13Z,16Z)/22:5(7Z,10Z,13Z,16Z,19Z)/18:4(6Z,9Z,12Z,15Z)); TG(22:2(13Z,16Z)/22:5(7Z,10Z,13Z,16Z,19Z)/20:4(8Z,11Z,14Z,17Z)); TG(22:2(13Z,16Z)/22:5(7Z,10Z,13Z,16Z,19Z)/20:5(5Z,8Z,11Z,14Z,17Z)); TG(22:2(13Z,16Z)/22:5(7Z,10Z,13Z,16Z,19Z)/22:5(7Z,10Z,13Z,16Z,19Z)); TG(22:2(13Z,16Z)/22:5(7Z,10Z,13Z,16Z,19Z)/22:6(4Z,7Z,10Z,13Z,16Z,19Z)); TG(22:2(13Z,16Z)/22:5(7Z,10Z,13Z,16Z,19Z)/O-18:0); TG(22:2(13Z,16Z)/22:6(4Z,7Z,10Z,13Z,16Z,19Z)/22:2(13Z,16Z)); TG(22:2(13Z,16Z)/22:6(4Z,7Z,10Z,13Z,16Z,19Z)/22:4(7Z,10Z,13Z,16Z)); TG(22:2(13Z,16Z)/22:6(4Z,7Z,10Z,13Z,16Z,19Z)/22:5(4Z,7Z,10Z,13Z,16Z)); TG(22:2(13Z,16Z)/22:6(4Z,7Z,10Z,13Z,16Z,19Z)/18:3(9Z,12Z,15Z)); TG(22:2(13Z,16Z)/22:6(4Z,7Z,10Z,13Z,16Z,19Z)/18:4(6Z,9Z,12Z,15Z)); TG(22:2(13Z,16Z)/22:6(4Z,7Z,10Z,13Z,16Z,19Z)/20:4(8Z,11Z,14Z,17Z)); TG(22:2(13Z,16Z)/22:6(4Z,7Z,10Z,13Z,16Z,19Z)/20:5(5Z,8Z,11Z,14Z,17Z)); TG(22:2(13Z,16Z)/22:6(4Z,7Z,10Z,13Z,16Z,19Z)/22:5(7Z,10Z,13Z,16Z,19Z)); TG(22:2(13Z,16Z)/22:6(4Z,7Z,10Z,13Z,16Z,19Z)/22:6(4Z,7Z,10Z,13Z,16Z,19Z)); TG(22:2(13Z,16Z)/22:6(4Z,7Z,10Z,13Z,16Z,19Z)/O-18:0); TG(22:2(13Z,16Z)/O-18:0/22:2(13Z,16Z)); TG(22:2(13Z,16Z)/O-18:0/22:4(7Z,10Z,13Z,16Z)); TG(22:2(13Z,16Z)/O-18:0/22:5(4Z,7Z,10Z,13Z,16Z)); TG(22:2(13Z,16Z)/O-18:0/18:3(9Z,12Z,15Z)); TG(22:2(13Z,16Z)/O-18:0/18:4(6Z,9Z,12Z,15Z)); TG(22:2(13Z,16Z)/O-18:0/20:4(8Z,11Z,14Z,17Z)); TG(22:2(13Z,16Z)/O-18:0/20:5(5Z,8Z,11Z,14Z,17Z)); TG(22:2(13Z,16Z)/O-18:0/22:5(7Z,10Z,13Z,16Z,19Z)); TG(22:2(13Z,16Z)/O-18:0/22:6(4Z,7Z,10Z,13Z,16Z,19Z)); TG(22:4(7Z,10Z,13Z,16Z)/14:0/22:4(7Z,10Z,13Z,16Z)); TG(22:4(7Z,10Z,13Z,16Z)/14:0/22:5(4Z,7Z,10Z,13Z,16Z)); TG(22:4(7Z,10Z,13Z,16Z)/14:0/18:3(9Z,12Z,15Z)); TG(22:4(7Z,10Z,13Z,16Z)/14:0/18:4(6Z,9Z,12Z,15Z)); TG(22:4(7Z,10Z,13Z,16Z)/14:0/20:4(8Z,11Z,14Z,17Z)); TG(22:4(7Z,10Z,13Z,16Z)/14:0/20:5(5Z,8Z,11Z,14Z,17Z)); TG(22:4(7Z,10Z,13Z,16Z)/14:0/22:5(7Z,10Z,13Z,16Z,19Z)); TG(22:4(7Z,10Z,13Z,16Z)/14:0/22:6(4Z,7Z,10Z,13Z,16Z,19Z)); TG(22:4(7Z,10Z,13Z,16Z)/14:0/O-18:0); TG(22:4(7Z,10Z,13Z,16Z)/15:0/22:4(7Z,10Z,13Z,16Z)); TG(22:4(7Z,10Z,13Z,16Z)/15:0/22:5(4Z,7Z,10Z,13Z,16Z)); TG(22:4(7Z,10Z,13Z,16Z)/15:0/18:3(9Z,12Z,15Z)); TG(22:4(7Z,10Z,13Z,16Z)/15:0/18:4(6Z,9Z,12Z,15Z)); TG(22:4(7Z,10Z,13Z,16Z)/15:0/20:4(8Z,11Z,14Z,17Z)); TG(22:4(7Z,10Z,13Z,16Z)/15:0/20:5(5Z,8Z,11Z,14Z,17Z)); TG(22:4(7Z,10Z,13Z,16Z)/15:0/22:5(7Z,10Z,13Z,16Z,19Z)); TG(22:4(7Z,10Z,13Z,16Z)/15:0/22:6(4Z,7Z,10Z,13Z,16Z,19Z)); TG(22:4(7Z,10Z,13Z,16Z)/15:0/O-18:0); TG(22:4(7Z,10Z,13Z,16Z)/16:0/22:4(7Z,10Z,13Z,16Z)); TG(22:4(7Z,10Z,13Z,16Z)/16:0/22:5(4Z,7Z,10Z,13Z,16Z)); TG(22:4(7Z,10Z,13Z,16Z)/16:0/18:3(9Z,12Z,15Z)); TG(22:4(7Z,10Z,13Z,16Z)/16:0/18:4(6Z,9Z,12Z,15Z)); TG(22:4(7Z,10Z,13Z,16Z)/16:0/20:4(8Z,11Z,14Z,17Z)); TG(22:4(7Z,10Z,13Z,16Z)/16:0/20:5(5Z,8Z,11Z,14Z,17Z)); TG(22:4(7Z,10Z,13Z,16Z)/16:0/22:5(7Z,10Z,13Z,16Z,19Z)); TG(22:4(7Z,10Z,13Z,16Z)/16:0/22:6(4Z,7Z,10Z,13Z,16Z,19Z)); TG(22:4(7Z,10Z,13Z,16Z)/16:0/O-18:0); TG(22:4(7Z,10Z,13Z,16Z)/18:0/22:4(7Z,10Z,13Z,16Z)); TG(22:4(7Z,10Z,13Z,16Z)/18:0/22:5(4Z,7Z,10Z,13Z,16Z)); TG(22:4(7Z,10Z,13Z,16Z)/18:0/18:3(9Z,12Z,15Z)); TG(22:4(7Z,10Z,13Z,16Z)/18:0/18:4(6Z,9Z,12Z,15Z)); TG(22:4(7Z,10Z,13Z,16Z)/18:0/20:4(8Z,11Z,14Z,17Z)); TG(22:4(7Z,10Z,13Z,16Z)/18:0/20:5(5Z,8Z,11Z,14Z,17Z)); TG(22:4(7Z,10Z,13Z,16Z)/18:0/22:5(7Z,10Z,13Z,16Z,19Z)); TG(22:4(7Z,10Z,13Z,16Z)/18:0/22:6(4Z,7Z,10Z,13Z,16Z,19Z)); TG(22:4(7Z,10Z,13Z,16Z)/18:0/O-18:0); TG(22:4(7Z,10Z,13Z,16Z)/20:0/22:4(7Z,10Z,13Z,16Z)); TG(22:4(7Z,10Z,13Z,16Z)/20:0/22:5(4Z,7Z,10Z,13Z,16Z)); TG(22:4(7Z,10Z,13Z,16Z)/20:0/18:3(9Z,12Z,15Z)); TG(22:4(7Z,10Z,13Z,16Z)/20:0/18:4(6Z,9Z,12Z,15Z)); TG(22:4(7Z,10Z,13Z,16Z)/20:0/20:4(8Z,11Z,14Z,17Z)); TG(22:4(7Z,10Z,13Z,16Z)/20:0/20:5(5Z,8Z,11Z,14Z,17Z)); TG(22:4(7Z,10Z,13Z,16Z)/20:0/22:5(7Z,10Z,13Z,16Z,19Z)); TG(22:4(7Z,10Z,13Z,16Z)/20:0/22:6(4Z,7Z,10Z,13Z,16Z,19Z)); TG(22:4(7Z,10Z,13Z,16Z)/20:0/O-18:0); TG(22:4(7Z,10Z,13Z,16Z)/22:0/22:4(7Z,10Z,13Z,16Z)); TG(22:4(7Z,10Z,13Z,16Z)/22:0/22:5(4Z,7Z,10Z,13Z,16Z)); TG(22:4(7Z,10Z,13Z,16Z)/22:0/18:3(9Z,12Z,15Z)); TG(22:4(7Z,10Z,13Z,16Z)/22:0/18:4(6Z,9Z,12Z,15Z)); TG(22:4(7Z,10Z,13Z,16Z)/22:0/20:4(8Z,11Z,14Z,17Z)); TG(22:4(7Z,10Z,13Z,16Z)/22:0/20:5(5Z,8Z,11Z,14Z,17Z)); TG(22:4(7Z,10Z,13Z,16Z)/22:0/22:5(7Z,10Z,13Z,16Z,19Z)); TG(22:4(7Z,10Z,13Z,16Z)/22:0/22:6(4Z,7Z,10Z,13Z,16Z,19Z)); TG(22:4(7Z,10Z,13Z,16Z)/22:0/O-18:0); TG(22:4(7Z,10Z,13Z,16Z)/24:0/22:4(7Z,10Z,13Z,16Z)); TG(22:4(7Z,10Z,13Z,16Z)/24:0/22:5(4Z,7Z,10Z,13Z,16Z)); TG(22:4(7Z,10Z,13Z,16Z)/24:0/18:3(9Z,12Z,15Z)); TG(22:4(7Z,10Z,13Z,16Z)/24:0/18:4(6Z,9Z,12Z,15Z)); TG(22:4(7Z,10Z,13Z,16Z)/24:0/20:4(8Z,11Z,14Z,17Z)); TG(22:4(7Z,10Z,13Z,16Z)/24:0/20:5(5Z,8Z,11Z,14Z,17Z)); TG(22:4(7Z,10Z,13Z,16Z)/24:0/22:5(7Z,10Z,13Z,16Z,19Z)); TG(22:4(7Z,10Z,13Z,16Z)/24:0/22:6(4Z,7Z,10Z,13Z,16Z,19Z)); TG(22:4(7Z,10Z,13Z,16Z)/24:0/O-18:0); TG(22:4(7Z,10Z,13Z,16Z)/14:1(9Z)/22:4(7Z,10Z,13Z,16Z)); TG(22:4(7Z,10Z,13Z,16Z)/14:1(9Z)/22:5(4Z,7Z,10Z,13Z,16Z)); TG(22:4(7Z,10Z,13Z,16Z)/14:1(9Z)/18:3(9Z,12Z,15Z)); TG(22:4(7Z,10Z,13Z,16Z)/14:1(9Z)/18:4(6Z,9Z,12Z,15Z)); TG(22:4(7Z,10Z,13Z,16Z)/14:1(9Z)/20:4(8Z,11Z,14Z,17Z)); TG(22:4(7Z,10Z,13Z,16Z)/14:1(9Z)/20:5(5Z,8Z,11Z,14Z,17Z)); TG(22:4(7Z,10Z,13Z,16Z)/14:1(9Z)/22:5(7Z,10Z,13Z,16Z,19Z)); TG(22:4(7Z,10Z,13Z,16Z)/14:1(9Z)/22:6(4Z,7Z,10Z,13Z,16Z,19Z)); TG(22:4(7Z,10Z,13Z,16Z)/14:1(9Z)/O-18:0); TG(22:4(7Z,10Z,13Z,16Z)/16:1(9Z)/22:4(7Z,10Z,13Z,16Z)); TG(22:4(7Z,10Z,13Z,16Z)/16:1(9Z)/22:5(4Z,7Z,10Z,13Z,16Z)); TG(22:4(7Z,10Z,13Z,16Z)/16:1(9Z)/18:3(9Z,12Z,15Z)); TG(22:4(7Z,10Z,13Z,16Z)/16:1(9Z)/18:4(6Z,9Z,12Z,15Z)); TG(22:4(7Z,10Z,13Z,16Z)/16:1(9Z)/20:4(8Z,11Z,14Z,17Z)); TG(22:4(7Z,10Z,13Z,16Z)/16:1(9Z)/20:5(5Z,8Z,11Z,14Z,17Z)); TG(22:4(7Z,10Z,13Z,16Z)/16:1(9Z)/22:5(7Z,10Z,13Z,16Z,19Z)); TG(22:4(7Z,10Z,13Z,16Z)/16:1(9Z)/22:6(4Z,7Z,10Z,13Z,16Z,19Z)); TG(22:4(7Z,10Z,13Z,16Z)/16:1(9Z)/O-18:0); TG(22:4(7Z,10Z,13Z,16Z)/18:1(11Z)/22:4(7Z,10Z,13Z,16Z)); TG(22:4(7Z,10Z,13Z,16Z)/18:1(11Z)/22:5(4Z,7Z,10Z,13Z,16Z)); TG(22:4(7Z,10Z,13Z,16Z)/18:1(11Z)/18:3(9Z,12Z,15Z)); TG(22:4(7Z,10Z,13Z,16Z)/18:1(11Z)/18:4(6Z,9Z,12Z,15Z)); TG(22:4(7Z,10Z,13Z,16Z)/18:1(11Z)/20:4(8Z,11Z,14Z,17Z)); TG(22:4(7Z,10Z,13Z,16Z)/18:1(11Z)/20:5(5Z,8Z,11Z,14Z,17Z)); TG(22:4(7Z,10Z,13Z,16Z)/18:1(11Z)/22:5(7Z,10Z,13Z,16Z,19Z)); TG(22:4(7Z,10Z,13Z,16Z)/18:1(11Z)/22:6(4Z,7Z,10Z,13Z,16Z,19Z)); TG(22:4(7Z,10Z,13Z,16Z)/18:1(11Z)/O-18:0); TG(22:4(7Z,10Z,13Z,16Z)/18:1(9Z)/22:4(7Z,10Z,13Z,16Z)); TG(22:4(7Z,10Z,13Z,16Z)/18:1(9Z)/22:5(4Z,7Z,10Z,13Z,16Z)); TG(22:4(7Z,10Z,13Z,16Z)/18:1(9Z)/18:3(9Z,12Z,15Z)); TG(22:4(7Z,10Z,13Z,16Z)/18:1(9Z)/18:4(6Z,9Z,12Z,15Z)); TG(22:4(7Z,10Z,13Z,16Z)/18:1(9Z)/20:4(8Z,11Z,14Z,17Z)); TG(22:4(7Z,10Z,13Z,16Z)/18:1(9Z)/20:5(5Z,8Z,11Z,14Z,17Z)); TG(22:4(7Z,10Z,13Z,16Z)/18:1(9Z)/22:5(7Z,10Z,13Z,16Z,19Z)); TG(22:4(7Z,10Z,13Z,16Z)/18:1(9Z)/22:6(4Z,7Z,10Z,13Z,16Z,19Z)); TG(22:4(7Z,10Z,13Z,16Z)/18:1(9Z)/O-18:0); TG(22:4(7Z,10Z,13Z,16Z)/20:1(11Z)/22:4(7Z,10Z,13Z,16Z)); TG(22:4(7Z,10Z,13Z,16Z)/20:1(11Z)/22:5(4Z,7Z,10Z,13Z,16Z)); TG(22:4(7Z,10Z,13Z,16Z)/20:1(11Z)/18:3(9Z,12Z,15Z)); TG(22:4(7Z,10Z,13Z,16Z)/20:1(11Z)/18:4(6Z,9Z,12Z,15Z)); TG(22:4(7Z,10Z,13Z,16Z)/20:1(11Z)/20:4(8Z,11Z,14Z,17Z)); TG(22:4(7Z,10Z,13Z,16Z)/20:1(11Z)/20:5(5Z,8Z,11Z,14Z,17Z)); TG(22:4(7Z,10Z,13Z,16Z)/20:1(11Z)/22:5(7Z,10Z,13Z,16Z,19Z)); TG(22:4(7Z,10Z,13Z,16Z)/20:1(11Z)/22:6(4Z,7Z,10Z,13Z,16Z,19Z)); TG(22:4(7Z,10Z,13Z,16Z)/20:1(11Z)/O-18:0); TG(22:4(7Z,10Z,13Z,16Z)/20:3(5Z,8Z,11Z)/22:4(7Z,10Z,13Z,16Z)); TG(22:4(7Z,10Z,13Z,16Z)/20:3(5Z,8Z,11Z)/22:5(4Z,7Z,10Z,13Z,16Z)); TG(22:4(7Z,10Z,13Z,16Z)/20:3(5Z,8Z,11Z)/18:3(9Z,12Z,15Z)); TG(22:4(7Z,10Z,13Z,16Z)/20:3(5Z,8Z,11Z)/18:4(6Z,9Z,12Z,15Z)); TG(22:4(7Z,10Z,13Z,16Z)/20:3(5Z,8Z,11Z)/20:4(8Z,11Z,14Z,17Z)); TG(22:4(7Z,10Z,13Z,16Z)/20:3(5Z,8Z,11Z)/20:5(5Z,8Z,11Z,14Z,17Z)); TG(22:4(7Z,10Z,13Z,16Z)/20:3(5Z,8Z,11Z)/22:5(7Z,10Z,13Z,16Z,19Z)); TG(22:4(7Z,10Z,13Z,16Z)/20:3(5Z,8Z,11Z)/22:6(4Z,7Z,10Z,13Z,16Z,19Z)); TG(22:4(7Z,10Z,13Z,16Z)/20:3(5Z,8Z,11Z)/O-18:0); TG(22:4(7Z,10Z,13Z,16Z)/22:1(13Z)/22:4(7Z,10Z,13Z,16Z)); TG(22:4(7Z,10Z,13Z,16Z)/22:1(13Z)/22:5(4Z,7Z,10Z,13Z,16Z)); TG(22:4(7Z,10Z,13Z,16Z)/22:1(13Z)/18:3(9Z,12Z,15Z)); TG(22:4(7Z,10Z,13Z,16Z)/22:1(13Z)/18:4(6Z,9Z,12Z,15Z)); TG(22:4(7Z,10Z,13Z,16Z)/22:1(13Z)/20:4(8Z,11Z,14Z,17Z)); TG(22:4(7Z,10Z,13Z,16Z)/22:1(13Z)/20:5(5Z,8Z,11Z,14Z,17Z)); TG(22:4(7Z,10Z,13Z,16Z)/22:1(13Z)/22:5(7Z,10Z,13Z,16Z,19Z)); TG(22:4(7Z,10Z,13Z,16Z)/22:1(13Z)/22:6(4Z,7Z,10Z,13Z,16Z,19Z)); TG(22:4(7Z,10Z,13Z,16Z)/22:1(13Z)/O-18:0); TG(22:4(7Z,10Z,13Z,16Z)/24:1(15Z)/22:4(7Z,10Z,13Z,16Z)); TG(22:4(7Z,10Z,13Z,16Z)/24:1(15Z)/22:5(4Z,7Z,10Z,13Z,16Z)); TG(22:4(7Z,10Z,13Z,16Z)/24:1(15Z)/18:3(9Z,12Z,15Z)); TG(22:4(7Z,10Z,13Z,16Z)/24:1(15Z)/18:4(6Z,9Z,12Z,15Z)); TG(22:4(7Z,10Z,13Z,16Z)/24:1(15Z)/20:4(8Z,11Z,14Z,17Z)); TG(22:4(7Z,10Z,13Z,16Z)/24:1(15Z)/20:5(5Z,8Z,11Z,14Z,17Z)); TG(22:4(7Z,10Z,13Z,16Z)/24:1(15Z)/22:5(7Z,10Z,13Z,16Z,19Z)); TG(22:4(7Z,10Z,13Z,16Z)/24:1(15Z)/22:6(4Z,7Z,10Z,13Z,16Z,19Z)); TG(22:4(7Z,10Z,13Z,16Z)/24:1(15Z)/O-18:0); TG(22:4(7Z,10Z,13Z,16Z)/18:2(9Z,12Z)/22:4(7Z,10Z,13Z,16Z)); TG(22:4(7Z,10Z,13Z,16Z)/18:2(9Z,12Z)/22:5(4Z,7Z,10Z,13Z,16Z)); TG(22:4(7Z,10Z,13Z,16Z)/18:2(9Z,12Z)/18:3(9Z,12Z,15Z)); TG(22:4(7Z,10Z,13Z,16Z)/18:2(9Z,12Z)/18:4(6Z,9Z,12Z,15Z)); TG(22:4(7Z,10Z,13Z,16Z)/18:2(9Z,12Z)/20:4(8Z,11Z,14Z,17Z)); TG(22:4(7Z,10Z,13Z,16Z)/18:2(9Z,12Z)/20:5(5Z,8Z,11Z,14Z,17Z)); TG(22:4(7Z,10Z,13Z,16Z)/18:2(9Z,12Z)/22:5(7Z,10Z,13Z,16Z,19Z)); TG(22:4(7Z,10Z,13Z,16Z)/18:2(9Z,12Z)/22:6(4Z,7Z,10Z,13Z,16Z,19Z)); TG(22:4(7Z,10Z,13Z,16Z)/18:2(9Z,12Z)/O-18:0); TG(22:4(7Z,10Z,13Z,16Z)/18:3(6Z,9Z,12Z)/22:4(7Z,10Z,13Z,16Z)); TG(22:4(7Z,10Z,13Z,16Z)/18:3(6Z,9Z,12Z)/22:5(4Z,7Z,10Z,13Z,16Z)); TG(22:4(7Z,10Z,13Z,16Z)/18:3(6Z,9Z,12Z)/18:3(9Z,12Z,15Z)); TG(22:4(7Z,10Z,13Z,16Z)/18:3(6Z,9Z,12Z)/18:4(6Z,9Z,12Z,15Z)); TG(22:4(7Z,10Z,13Z,16Z)/18:3(6Z,9Z,12Z)/20:4(8Z,11Z,14Z,17Z)); TG(22:4(7Z,10Z,13Z,16Z)/18:3(6Z,9Z,12Z)/20:5(5Z,8Z,11Z,14Z,17Z)); TG(22:4(7Z,10Z,13Z,16Z)/18:3(6Z,9Z,12Z)/22:5(7Z,10Z,13Z,16Z,19Z)); TG(22:4(7Z,10Z,13Z,16Z)/18:3(6Z,9Z,12Z)/22:6(4Z,7Z,10Z,13Z,16Z,19Z)); TG(22:4(7Z,10Z,13Z,16Z)/18:3(6Z,9Z,12Z)/O-18:0); TG(22:4(7Z,10Z,13Z,16Z)/20:2n6/22:4(7Z,10Z,13Z,16Z)); TG(22:4(7Z,10Z,13Z,16Z)/20:2n6/22:5(4Z,7Z,10Z,13Z,16Z)); TG(22:4(7Z,10Z,13Z,16Z)/20:2n6/18:3(9Z,12Z,15Z)); TG(22:4(7Z,10Z,13Z,16Z)/20:2n6/18:4(6Z,9Z,12Z,15Z)); TG(22:4(7Z,10Z,13Z,16Z)/20:2n6/20:4(8Z,11Z,14Z,17Z)); TG(22:4(7Z,10Z,13Z,16Z)/20:2n6/20:5(5Z,8Z,11Z,14Z,17Z)); TG(22:4(7Z,10Z,13Z,16Z)/20:2n6/22:5(7Z,10Z,13Z,16Z,19Z)); TG(22:4(7Z,10Z,13Z,16Z)/20:2n6/22:6(4Z,7Z,10Z,13Z,16Z,19Z)); TG(22:4(7Z,10Z,13Z,16Z)/20:2n6/O-18:0); TG(22:4(7Z,10Z,13Z,16Z)/20:3n6/22:4(7Z,10Z,13Z,16Z)); TG(22:4(7Z,10Z,13Z,16Z)/20:3n6/22:5(4Z,7Z,10Z,13Z,16Z)); TG(22:4(7Z,10Z,13Z,16Z)/20:3n6/18:3(9Z,12Z,15Z)); TG(22:4(7Z,10Z,13Z,16Z)/20:3n6/18:4(6Z,9Z,12Z,15Z)); TG(22:4(7Z,10Z,13Z,16Z)/20:3n6/20:4(8Z,11Z,14Z,17Z)); TG(22:4(7Z,10Z,13Z,16Z)/20:3n6/20:5(5Z,8Z,11Z,14Z,17Z)); TG(22:4(7Z,10Z,13Z,16Z)/20:3n6/22:5(7Z,10Z,13Z,16Z,19Z)); TG(22:4(7Z,10Z,13Z,16Z)/20:3n6/22:6(4Z,7Z,10Z,13Z,16Z,19Z)); TG(22:4(7Z,10Z,13Z,16Z)/20:3n6/O-18:0); TG(22:4(7Z,10Z,13Z,16Z)/20:4(5Z,8Z,11Z,14Z)/22:4(7Z,10Z,13Z,16Z)); TG(22:4(7Z,10Z,13Z,16Z)/20:4(5Z,8Z,11Z,14Z)/22:5(4Z,7Z,10Z,13Z,16Z)); TG(22:4(7Z,10Z,13Z,16Z)/20:4(5Z,8Z,11Z,14Z)/18:3(9Z,12Z,15Z)); TG(22:4(7Z,10Z,13Z,16Z)/20:4(5Z,8Z,11Z,14Z)/18:4(6Z,9Z,12Z,15Z)); TG(22:4(7Z,10Z,13Z,16Z)/20:4(5Z,8Z,11Z,14Z)/20:4(8Z,11Z,14Z,17Z)); TG(22:4(7Z,10Z,13Z,16Z)/20:4(5Z,8Z,11Z,14Z)/20:5(5Z,8Z,11Z,14Z,17Z)); TG(22:4(7Z,10Z,13Z,16Z)/20:4(5Z,8Z,11Z,14Z)/22:5(7Z,10Z,13Z,16Z,19Z)); TG(22:4(7Z,10Z,13Z,16Z)/20:4(5Z,8Z,11Z,14Z)/22:6(4Z,7Z,10Z,13Z,16Z,19Z)); TG(22:4(7Z,10Z,13Z,16Z)/20:4(5Z,8Z,11Z,14Z)/O-18:0); TG(22:4(7Z,10Z,13Z,16Z)/22:2(13Z,16Z)/22:4(7Z,10Z,13Z,16Z)); TG(22:4(7Z,10Z,13Z,16Z)/22:2(13Z,16Z)/22:5(4Z,7Z,10Z,13Z,16Z)); TG(22:4(7Z,10Z,13Z,16Z)/22:2(13Z,16Z)/18:3(9Z,12Z,15Z)); TG(22:4(7Z,10Z,13Z,16Z)/22:2(13Z,16Z)/18:4(6Z,9Z,12Z,15Z)); TG(22:4(7Z,10Z,13Z,16Z)/22:2(13Z,16Z)/20:4(8Z,11Z,14Z,17Z)); TG(22:4(7Z,10Z,13Z,16Z)/22:2(13Z,16Z)/20:5(5Z,8Z,11Z,14Z,17Z)); TG(22:4(7Z,10Z,13Z,16Z)/22:2(13Z,16Z)/22:5(7Z,10Z,13Z,16Z,19Z)); TG(22:4(7Z,10Z,13Z,16Z)/22:2(13Z,16Z)/22:6(4Z,7Z,10Z,13Z,16Z,19Z)); TG(22:4(7Z,10Z,13Z,16Z)/22:2(13Z,16Z)/O-18:0); TG(22:4(7Z,10Z,13Z,16Z)/22:4(7Z,10Z,13Z,16Z)/22:4(7Z,10Z,13Z,16Z)); TG(22:4(7Z,10Z,13Z,16Z)/22:4(7Z,10Z,13Z,16Z)/22:5(4Z,7Z,10Z,13Z,16Z)); TG(22:4(7Z,10Z,13Z,16Z)/22:4(7Z,10Z,13Z,16Z)/18:3(9Z,12Z,15Z)); TG(22:4(7Z,10Z,13Z,16Z)/22:4(7Z,10Z,13Z,16Z)/18:4(6Z,9Z,12Z,15Z)); TG(22:4(7Z,10Z,13Z,16Z)/22:4(7Z,10Z,13Z,16Z)/20:4(8Z,11Z,14Z,17Z)); TG(22:4(7Z,10Z,13Z,16Z)/22:4(7Z,10Z,13Z,16Z)/20:5(5Z,8Z,11Z,14Z,17Z)); TG(22:4(7Z,10Z,13Z,16Z)/22:4(7Z,10Z,13Z,16Z)/22:5(7Z,10Z,13Z,16Z,19Z)); TG(22:4(7Z,10Z,13Z,16Z)/22:4(7Z,10Z,13Z,16Z)/22:6(4Z,7Z,10Z,13Z,16Z,19Z)); TG(22:4(7Z,10Z,13Z,16Z)/22:4(7Z,10Z,13Z,16Z)/O-18:0); TG(22:4(7Z,10Z,13Z,16Z)/22:5(4Z,7Z,10Z,13Z,16Z)/22:4(7Z,10Z,13Z,16Z)); TG(22:4(7Z,10Z,13Z,16Z)/22:5(4Z,7Z,10Z,13Z,16Z)/22:5(4Z,7Z,10Z,13Z,16Z)); TG(22:4(7Z,10Z,13Z,16Z)/22:5(4Z,7Z,10Z,13Z,16Z)/18:3(9Z,12Z,15Z)); TG(22:4(7Z,10Z,13Z,16Z)/22:5(4Z,7Z,10Z,13Z,16Z)/18:4(6Z,9Z,12Z,15Z)); TG(22:4(7Z,10Z,13Z,16Z)/22:5(4Z,7Z,10Z,13Z,16Z)/20:4(8Z,11Z,14Z,17Z)); TG(22:4(7Z,10Z,13Z,16Z)/22:5(4Z,7Z,10Z,13Z,16Z)/20:5(5Z,8Z,11Z,14Z,17Z)); TG(22:4(7Z,10Z,13Z,16Z)/22:5(4Z,7Z,10Z,13Z,16Z)/22:5(7Z,10Z,13Z,16Z,19Z)); TG(22:4(7Z,10Z,13Z,16Z)/22:5(4Z,7Z,10Z,13Z,16Z)/22:6(4Z,7Z,10Z,13Z,16Z,19Z)); TG(22:4(7Z,10Z,13Z,16Z)/22:5(4Z,7Z,10Z,13Z,16Z)/O-18:0); TG(22:4(7Z,10Z,13Z,16Z)/18:3(9Z,12Z,15Z)/22:4(7Z,10Z,13Z,16Z)); TG(22:4(7Z,10Z,13Z,16Z)/18:3(9Z,12Z,15Z)/22:5(4Z,7Z,10Z,13Z,16Z)); TG(22:4(7Z,10Z,13Z,16Z)/18:3(9Z,12Z,15Z)/18:3(9Z,12Z,15Z)); TG(22:4(7Z,10Z,13Z,16Z)/18:3(9Z,12Z,15Z)/18:4(6Z,9Z,12Z,15Z)); TG(22:4(7Z,10Z,13Z,16Z)/18:3(9Z,12Z,15Z)/20:4(8Z,11Z,14Z,17Z)); TG(22:4(7Z,10Z,13Z,16Z)/18:3(9Z,12Z,15Z)/20:5(5Z,8Z,11Z,14Z,17Z)); TG(22:4(7Z,10Z,13Z,16Z)/18:3(9Z,12Z,15Z)/22:5(7Z,10Z,13Z,16Z,19Z)); TG(22:4(7Z,10Z,13Z,16Z)/18:3(9Z,12Z,15Z)/22:6(4Z,7Z,10Z,13Z,16Z,19Z)); TG(22:4(7Z,10Z,13Z,16Z)/18:3(9Z,12Z,15Z)/O-18:0); TG(22:4(7Z,10Z,13Z,16Z)/18:4(6Z,9Z,12Z,15Z)/22:4(7Z,10Z,13Z,16Z)); TG(22:4(7Z,10Z,13Z,16Z)/18:4(6Z,9Z,12Z,15Z)/22:5(4Z,7Z,10Z,13Z,16Z)); TG(22:4(7Z,10Z,13Z,16Z)/18:4(6Z,9Z,12Z,15Z)/18:3(9Z,12Z,15Z)); TG(22:4(7Z,10Z,13Z,16Z)/18:4(6Z,9Z,12Z,15Z)/18:4(6Z,9Z,12Z,15Z)); TG(22:4(7Z,10Z,13Z,16Z)/18:4(6Z,9Z,12Z,15Z)/20:4(8Z,11Z,14Z,17Z)); TG(22:4(7Z,10Z,13Z,16Z)/18:4(6Z,9Z,12Z,15Z)/20:5(5Z,8Z,11Z,14Z,17Z)); TG(22:4(7Z,10Z,13Z,16Z)/18:4(6Z,9Z,12Z,15Z)/22:5(7Z,10Z,13Z,16Z,19Z)); TG(22:4(7Z,10Z,13Z,16Z)/18:4(6Z,9Z,12Z,15Z)/22:6(4Z,7Z,10Z,13Z,16Z,19Z)); TG(22:4(7Z,10Z,13Z,16Z)/18:4(6Z,9Z,12Z,15Z)/O-18:0); TG(22:4(7Z,10Z,13Z,16Z)/20:4(8Z,11Z,14Z,17Z)/22:4(7Z,10Z,13Z,16Z)); TG(22:4(7Z,10Z,13Z,16Z)/20:4(8Z,11Z,14Z,17Z)/22:5(4Z,7Z,10Z,13Z,16Z)); TG(22:4(7Z,10Z,13Z,16Z)/20:4(8Z,11Z,14Z,17Z)/18:3(9Z,12Z,15Z)); TG(22:4(7Z,10Z,13Z,16Z)/20:4(8Z,11Z,14Z,17Z)/18:4(6Z,9Z,12Z,15Z)); TG(22:4(7Z,10Z,13Z,16Z)/20:4(8Z,11Z,14Z,17Z)/20:4(8Z,11Z,14Z,17Z)); TG(22:4(7Z,10Z,13Z,16Z)/20:4(8Z,11Z,14Z,17Z)/20:5(5Z,8Z,11Z,14Z,17Z)); TG(22:4(7Z,10Z,13Z,16Z)/20:4(8Z,11Z,14Z,17Z)/22:5(7Z,10Z,13Z,16Z,19Z)); TG(22:4(7Z,10Z,13Z,16Z)/20:4(8Z,11Z,14Z,17Z)/22:6(4Z,7Z,10Z,13Z,16Z,19Z)); TG(22:4(7Z,10Z,13Z,16Z)/20:4(8Z,11Z,14Z,17Z)/O-18:0); TG(22:4(7Z,10Z,13Z,16Z)/20:5(5Z,8Z,11Z,14Z,17Z)/22:4(7Z,10Z,13Z,16Z)); TG(22:4(7Z,10Z,13Z,16Z)/20:5(5Z,8Z,11Z,14Z,17Z)/22:5(4Z,7Z,10Z,13Z,16Z)); TG(22:4(7Z,10Z,13Z,16Z)/20:5(5Z,8Z,11Z,14Z,17Z)/18:3(9Z,12Z,15Z)); TG(22:4(7Z,10Z,13Z,16Z)/20:5(5Z,8Z,11Z,14Z,17Z)/18:4(6Z,9Z,12Z,15Z)); TG(22:4(7Z,10Z,13Z,16Z)/20:5(5Z,8Z,11Z,14Z,17Z)/20:4(8Z,11Z,14Z,17Z)); TG(22:4(7Z,10Z,13Z,16Z)/20:5(5Z,8Z,11Z,14Z,17Z)/20:5(5Z,8Z,11Z,14Z,17Z)); TG(22:4(7Z,10Z,13Z,16Z)/20:5(5Z,8Z,11Z,14Z,17Z)/22:5(7Z,10Z,13Z,16Z,19Z)); TG(22:4(7Z,10Z,13Z,16Z)/20:5(5Z,8Z,11Z,14Z,17Z)/22:6(4Z,7Z,10Z,13Z,16Z,19Z)); TG(22:4(7Z,10Z,13Z,16Z)/20:5(5Z,8Z,11Z,14Z,17Z)/O-18:0); TG(22:4(7Z,10Z,13Z,16Z)/22:5(7Z,10Z,13Z,16Z,19Z)/22:4(7Z,10Z,13Z,16Z)); TG(22:4(7Z,10Z,13Z,16Z)/22:5(7Z,10Z,13Z,16Z,19Z)/22:5(4Z,7Z,10Z,13Z,16Z)); TG(22:4(7Z,10Z,13Z,16Z)/22:5(7Z,10Z,13Z,16Z,19Z)/18:3(9Z,12Z,15Z)); TG(22:4(7Z,10Z,13Z,16Z)/22:5(7Z,10Z,13Z,16Z,19Z)/18:4(6Z,9Z,12Z,15Z)); TG(22:4(7Z,10Z,13Z,16Z)/22:5(7Z,10Z,13Z,16Z,19Z)/20:4(8Z,11Z,14Z,17Z)); TG(22:4(7Z,10Z,13Z,16Z)/22:5(7Z,10Z,13Z,16Z,19Z)/20:5(5Z,8Z,11Z,14Z,17Z)); TG(22:4(7Z,10Z,13Z,16Z)/22:5(7Z,10Z,13Z,16Z,19Z)/22:5(7Z,10Z,13Z,16Z,19Z)); TG(22:4(7Z,10Z,13Z,16Z)/22:5(7Z,10Z,13Z,16Z,19Z)/22:6(4Z,7Z,10Z,13Z,16Z,19Z)); TG(22:4(7Z,10Z,13Z,16Z)/22:5(7Z,10Z,13Z,16Z,19Z)/O-18:0); TG(22:4(7Z,10Z,13Z,16Z)/22:6(4Z,7Z,10Z,13Z,16Z,19Z)/22:4(7Z,10Z,13Z,16Z)); TG(22:4(7Z,10Z,13Z,16Z)/22:6(4Z,7Z,10Z,13Z,16Z,19Z)/22:5(4Z,7Z,10Z,13Z,16Z)); TG(22:4(7Z,10Z,13Z,16Z)/22:6(4Z,7Z,10Z,13Z,16Z,19Z)/18:3(9Z,12Z,15Z)); TG(22:4(7Z,10Z,13Z,16Z)/22:6(4Z,7Z,10Z,13Z,16Z,19Z)/18:4(6Z,9Z,12Z,15Z)); TG(22:4(7Z,10Z,13Z,16Z)/22:6(4Z,7Z,10Z,13Z,16Z,19Z)/20:4(8Z,11Z,14Z,17Z)); TG(22:4(7Z,10Z,13Z,16Z)/22:6(4Z,7Z,10Z,13Z,16Z,19Z)/20:5(5Z,8Z,11Z,14Z,17Z)); TG(22:4(7Z,10Z,13Z,16Z)/22:6(4Z,7Z,10Z,13Z,16Z,19Z)/22:5(7Z,10Z,13Z,16Z,19Z)); TG(22:4(7Z,10Z,13Z,16Z)/22:6(4Z,7Z,10Z,13Z,16Z,19Z)/22:6(4Z,7Z,10Z,13Z,16Z,19Z)); TG(22:4(7Z,10Z,13Z,16Z)/22:6(4Z,7Z,10Z,13Z,16Z,19Z)/O-18:0); TG(22:4(7Z,10Z,13Z,16Z)/O-18:0/22:4(7Z,10Z,13Z,16Z)); TG(22:4(7Z,10Z,13Z,16Z)/O-18:0/22:5(4Z,7Z,10Z,13Z,16Z)); TG(22:4(7Z,10Z,13Z,16Z)/O-18:0/18:3(9Z,12Z,15Z)); TG(22:4(7Z,10Z,13Z,16Z)/O-18:0/18:4(6Z,9Z,12Z,15Z)); TG(22:4(7Z,10Z,13Z,16Z)/O-18:0/20:4(8Z,11Z,14Z,17Z)); TG(22:4(7Z,10Z,13Z,16Z)/O-18:0/20:5(5Z,8Z,11Z,14Z,17Z)); TG(22:4(7Z,10Z,13Z,16Z)/O-18:0/22:5(7Z,10Z,13Z,16Z,19Z)); TG(22:4(7Z,10Z,13Z,16Z)/O-18:0/22:6(4Z,7Z,10Z,13Z,16Z,19Z)); TG(22:5(4Z,7Z,10Z,13Z,16Z)/14:0/22:5(4Z,7Z,10Z,13Z,16Z)); TG(22:5(4Z,7Z,10Z,13Z,16Z)/14:0/18:3(9Z,12Z,15Z)); TG(22:5(4Z,7Z,10Z,13Z,16Z)/14:0/18:4(6Z,9Z,12Z,15Z)); TG(22:5(4Z,7Z,10Z,13Z,16Z)/14:0/20:4(8Z,11Z,14Z,17Z)); TG(22:5(4Z,7Z,10Z,13Z,16Z)/14:0/20:5(5Z,8Z,11Z,14Z,17Z)); TG(22:5(4Z,7Z,10Z,13Z,16Z)/14:0/22:5(7Z,10Z,13Z,16Z,19Z)); TG(22:5(4Z,7Z,10Z,13Z,16Z)/14:0/22:6(4Z,7Z,10Z,13Z,16Z,19Z)); TG(22:5(4Z,7Z,10Z,13Z,16Z)/14:0/O-18:0); TG(22:5(4Z,7Z,10Z,13Z,16Z)/15:0/22:5(4Z,7Z,10Z,13Z,16Z)); TG(22:5(4Z,7Z,10Z,13Z,16Z)/15:0/18:3(9Z,12Z,15Z)); TG(22:5(4Z,7Z,10Z,13Z,16Z)/15:0/18:4(6Z,9Z,12Z,15Z)); TG(22:5(4Z,7Z,10Z,13Z,16Z)/15:0/20:4(8Z,11Z,14Z,17Z)); TG(22:5(4Z,7Z,10Z,13Z,16Z)/15:0/20:5(5Z,8Z,11Z,14Z,17Z)); TG(22:5(4Z,7Z,10Z,13Z,16Z)/15:0/22:5(7Z,10Z,13Z,16Z,19Z)); TG(22:5(4Z,7Z,10Z,13Z,16Z)/15:0/22:6(4Z,7Z,10Z,13Z,16Z,19Z)); TG(22:5(4Z,7Z,10Z,13Z,16Z)/15:0/O-18:0); TG(22:5(4Z,7Z,10Z,13Z,16Z)/16:0/22:5(4Z,7Z,10Z,13Z,16Z)); TG(22:5(4Z,7Z,10Z,13Z,16Z)/16:0/18:3(9Z,12Z,15Z)); TG(22:5(4Z,7Z,10Z,13Z,16Z)/16:0/18:4(6Z,9Z,12Z,15Z)); TG(22:5(4Z,7Z,10Z,13Z,16Z)/16:0/20:4(8Z,11Z,14Z,17Z)); TG(22:5(4Z,7Z,10Z,13Z,16Z)/16:0/20:5(5Z,8Z,11Z,14Z,17Z)); TG(22:5(4Z,7Z,10Z,13Z,16Z)/16:0/22:5(7Z,10Z,13Z,16Z,19Z)); TG(22:5(4Z,7Z,10Z,13Z,16Z)/16:0/22:6(4Z,7Z,10Z,13Z,16Z,19Z)); TG(22:5(4Z,7Z,10Z,13Z,16Z)/16:0/O-18:0); TG(22:5(4Z,7Z,10Z,13Z,16Z)/18:0/22:5(4Z,7Z,10Z,13Z,16Z)); TG(22:5(4Z,7Z,10Z,13Z,16Z)/18:0/18:3(9Z,12Z,15Z)); TG(22:5(4Z,7Z,10Z,13Z,16Z)/18:0/18:4(6Z,9Z,12Z,15Z)); TG(22:5(4Z,7Z,10Z,13Z,16Z)/18:0/20:4(8Z,11Z,14Z,17Z)); TG(22:5(4Z,7Z,10Z,13Z,16Z)/18:0/20:5(5Z,8Z,11Z,14Z,17Z)); TG(22:5(4Z,7Z,10Z,13Z,16Z)/18:0/22:5(7Z,10Z,13Z,16Z,19Z)); TG(22:5(4Z,7Z,10Z,13Z,16Z)/18:0/22:6(4Z,7Z,10Z,13Z,16Z,19Z)); TG(22:5(4Z,7Z,10Z,13Z,16Z)/18:0/O-18:0); TG(22:5(4Z,7Z,10Z,13Z,16Z)/20:0/22:5(4Z,7Z,10Z,13Z,16Z)); TG(22:5(4Z,7Z,10Z,13Z,16Z)/20:0/18:3(9Z,12Z,15Z)); TG(22:5(4Z,7Z,10Z,13Z,16Z)/20:0/18:4(6Z,9Z,12Z,15Z)); TG(22:5(4Z,7Z,10Z,13Z,16Z)/20:0/20:4(8Z,11Z,14Z,17Z)); TG(22:5(4Z,7Z,10Z,13Z,16Z)/20:0/20:5(5Z,8Z,11Z,14Z,17Z)); TG(22:5(4Z,7Z,10Z,13Z,16Z)/20:0/22:5(7Z,10Z,13Z,16Z,19Z)); TG(22:5(4Z,7Z,10Z,13Z,16Z)/20:0/22:6(4Z,7Z,10Z,13Z,16Z,19Z)); TG(22:5(4Z,7Z,10Z,13Z,16Z)/20:0/O-18:0); TG(22:5(4Z,7Z,10Z,13Z,16Z)/22:0/22:5(4Z,7Z,10Z,13Z,16Z)); TG(22:5(4Z,7Z,10Z,13Z,16Z)/22:0/18:3(9Z,12Z,15Z))